One subsystem of B_wexlerae (DriesClose/Validation-PaRMMoSaHN), a genome-scale metabolic model of an organism or community that the file does not name: 12 reactions and 4 genes.

1. ATP:D-fructose 6-phosphotransferase, EC 2.7.1.4
   ATP + D-Fructose → H+ + ADP + D-fructose-6-phosphate  (cytosol)
   Genes: KMAKEL_18120

2. D-glucose-6-phosphate aldose-ketose-isomerase, EC 5.3.1.9
   D-glucose-6-phosphate ⇌ D-fructose-6-phosphate  (cytosol)
   Genes: KMAKEL_10555

3. beta-D-Glucose 6-phosphate ketol-isomerase, EC 5.3.1.9
   beta-D-Glucose 6-phosphate ⇌ D-fructose-6-phosphate  (cytosol)
   Genes: KMAKEL_10555

4. alpha-D-Glucose 1-phosphate 1,6-phosphomutase, EC 5.4.2.2, 2.7.5.1
   Glucose-1-phosphate ⇌ D-glucose-6-phosphate  (cytosol)
   Genes: KMAKEL_07510

5. alpha-D-Glucose 6-phosphate ketol-isomerase, EC 5.3.1.9
   D-glucose-6-phosphate ⇌ beta-D-Glucose 6-phosphate  (cytosol)
   Genes: KMAKEL_10555

6. alpha-D-glucose 1,6-phosphomutase, EC 5.4.2.2, 2.7.5.1
   Glucose-1-phosphate ⇌ beta-D-Glucose 6-phosphate  (cytosol)
   Genes: KMAKEL_07510

7. D-Ribose 1,5-phosphomutase, EC 5.4.2.7, 2.7.5.6
   Ribose 1-phosphate ⇌ ribose-5-phosphate  (cytosol)
   Genes: KMAKEL_07510 or KMAKEL_08225

8. alpha-D-Hexose 1-phosphate 1,6-phosphomutase, EC 5.4.2.2, 2.7.5.1
   alpha-D-Hexose 1-phosphate ⇌ alpha-D-Hexose 6-phosphate  (cytosol)
   Genes: KMAKEL_07510

9. ATP:D-fructose 6-phosphotransferase, EC 2.7.1.4
   ATP + D-Fructose → H+ + ADP + 6-O-phosphonato-beta-D-fructofuranose  (cytosol)
   Genes: KMAKEL_18120

10. alpha-D-Glucose 6-phosphate ketol-isomerase, EC 5.3.1.9
   6-O-phosphonato-alpha-D-glucopyranose ⇌ 6-O-phosphonato-beta-D-fructofuranose  (cytosol)
   Genes: KMAKEL_10555

11. D-Ribose 1,5-phosphomutase, EC 5.4.2.7, 2.7.5.6
   Ribose 1-phosphate ⇌ alpha-D-Ribose 5-phosphate  (cytosol)
   Genes: KMAKEL_07510 or KMAKEL_08225

12. ATP:D-fructose 6-phosphotransferase, EC 2.7.1.4
   ATP + FRUCTOSE → H+ + ADP + 6-O-phosphonato-beta-D-fructofuranose  (cytosol)
   Genes: KMAKEL_18120

Subsystem: sucrose degradation IV (sucrose phosphorylase)